A KEGG organism pathway
Organism: Stappia indica (Prokaryotes > Bacteria > Alphaproteobacteria > Stappia)
Derived from the reference map by orthology, which does not show that the pathway is active here.

Reaction sequence 1
1) Pyruvate => (S)-2-Acetolactate. (S)-2-Acetolactate + CO2 <=> 2 Pyruvate (R00226, EC 2.2.1.6). Catalysed by acetolactate synthase I/II/III large subunit: GH266_04030, GH266_06525, GH266_12665, GH266_16515, GH266_17835; acetolactate synthase I/III small subunit: ilvN (GH266_06520).
2) (S)-2-Acetolactate <=> 3-Hydroxy-3-methyl-2-oxobutanoic acid (R05071, EC 1.1.1.86). Catalysed by ketol-acid reductoisomerase: ilvC (GH266_06435).
3) 3-Hydroxy-3-methyl-2-oxobutanoic acid => (R)-2,3-Dihydroxy-3-methylbutanoate. (R)-2,3-Dihydroxy-3-methylbutanoate + NADP+ <=> 3-Hydroxy-3-methyl-2-oxobutanoic acid + NADPH + H+ (R04440, EC 1.1.1.86). Catalysed by ketol-acid reductoisomerase: ilvC.
Alternative to steps 2-3: (S)-2-Acetolactate => (R)-2,3-Dihydroxy-3-methylbutanoate. (R)-2,3-Dihydroxy-3-methylbutanoate + NADP+ <=> (S)-2-Acetolactate + NADPH + H+ (R04439, EC 1.1.1.86). Catalysed by ketol-acid reductoisomerase: ilvC.
4) (R)-2,3-Dihydroxy-3-methylbutanoate => 3-Methyl-2-oxobutanoic acid. (R)-2,3-Dihydroxy-3-methylbutanoate <=> 3-Methyl-2-oxobutanoic acid + H2O (R04441, EC 4.2.1.9). Catalysed by dihydroxy-acid dehydratase: ilvD (GH266_21545), ilvD (GH266_22975).
5) 3-Methyl-2-oxobutanoic acid <=> L-Valine. L-Valine + 2-Oxoglutarate <=> 3-Methyl-2-oxobutanoic acid + L-Glutamate (R01214, EC 2.6.1.42). Catalysed by branched-chain amino acid aminotransferase: GH266_07460, GH266_21010.
6) New starting compound: 2-Oxobutanoate => (S)-2-Aceto-2-hydroxybutanoate. Pyruvate + 2-Oxobutanoate <=> (S)-2-Aceto-2-hydroxybutanoate + CO2 (R08648, EC 2.2.1.6). Catalysed by acetolactate synthase I/II/III large subunit: GH266_04030, GH266_06525, GH266_12665, GH266_16515, GH266_17835; acetolactate synthase I/III small subunit: ilvN.
7) (S)-2-Aceto-2-hydroxybutanoate <=> (R)-3-Hydroxy-3-methyl-2-oxopentanoate (R05069, EC 1.1.1.86). Catalysed by ketol-acid reductoisomerase: ilvC.
8) (R)-3-Hydroxy-3-methyl-2-oxopentanoate => (R)-2,3-Dihydroxy-3-methylpentanoate. (R)-2,3-Dihydroxy-3-methylpentanoate + NADP+ <=> (R)-3-Hydroxy-3-methyl-2-oxopentanoate + NADPH + H+ (R05068, EC 1.1.1.86). Catalysed by ketol-acid reductoisomerase: ilvC.
9) (R)-2,3-Dihydroxy-3-methylpentanoate => (S)-3-Methyl-2-oxopentanoic acid. (R)-2,3-Dihydroxy-3-methylpentanoate <=> (S)-3-Methyl-2-oxopentanoic acid + H2O (R05070, EC 4.2.1.9). Catalysed by dihydroxy-acid dehydratase: ilvD.
10) (S)-3-Methyl-2-oxopentanoic acid <=> L-Isoleucine. L-Isoleucine + 2-Oxoglutarate <=> (S)-3-Methyl-2-oxopentanoic acid + L-Glutamate (R02199, EC 2.6.1.42). Catalysed by branched-chain amino acid aminotransferase: GH266_07460, GH266_21010.

Reaction sequence 2
1) L-Aspartate => 4-Phospho-L-aspartate. ATP + L-Aspartate <=> ADP + 4-Phospho-L-aspartate (R00480, EC 2.7.2.4). Catalysed by aspartate kinase: GH266_10950.
2) 4-Phospho-L-aspartate => L-Aspartate 4-semialdehyde. L-Aspartate 4-semialdehyde + Orthophosphate + NADP+ <=> 4-Phospho-L-aspartate + NADPH + H+ (R02291, EC 1.2.1.11). Catalysed by aspartate-semialdehyde dehydrogenase: GH266_13080.
3) L-Aspartate 4-semialdehyde => (2S,4S)-4-Hydroxy-2,3,4,5-tetrahydrodipicolinate. L-Aspartate 4-semialdehyde + Pyruvate <=> (2S,4S)-4-Hydroxy-2,3,4,5-tetrahydrodipicolinate + H2O (R10147, EC 4.3.3.7). Catalysed by 4-hydroxy-tetrahydrodipicolinate synthase: GH266_00335, GH266_03935, GH266_04295, GH266_08195.
4) (2S,4S)-4-Hydroxy-2,3,4,5-tetrahydrodipicolinate => 2,3,4,5-Tetrahydrodipicolinate. 2,3,4,5-Tetrahydrodipicolinate + NAD+ + H2O <=> (2S,4S)-4-Hydroxy-2,3,4,5-tetrahydrodipicolinate + NADH + H+ (R04198, EC 1.17.1.8). Catalysed by 4-hydroxy-tetrahydrodipicolinate reductase: GH266_15270. Alternatively: 2,3,4,5-Tetrahydrodipicolinate + NADP+ + H2O <=> (2S,4S)-4-Hydroxy-2,3,4,5-tetrahydrodipicolinate + NADPH + H+ (R04199, EC 1.17.1.8). Catalysed by 4-hydroxy-tetrahydrodipicolinate reductase: GH266_15270.
5) 2,3,4,5-Tetrahydrodipicolinate => N-Succinyl-2-L-amino-6-oxoheptanedioate. Succinyl-CoA + 2,3,4,5-Tetrahydrodipicolinate + H2O <=> CoA + N-Succinyl-2-L-amino-6-oxoheptanedioate (R04365, EC 2.3.1.117). Catalysed by 2,3,4,5-tetrahydropyridine-2,6-dicarboxylate N-succinyltransferase: dapD (GH266_17115).
6) N-Succinyl-2-L-amino-6-oxoheptanedioate => N-Succinyl-LL-2,6-diaminoheptanedioate. N-Succinyl-LL-2,6-diaminoheptanedioate + 2-Oxoglutarate <=> N-Succinyl-2-L-amino-6-oxoheptanedioate + L-Glutamate (R04475, EC 2.6.1.17). Catalysed by acetylornithine/N-succinyldiaminopimelate aminotransferase: GH266_18965; N-succinyldiaminopimelate aminotransferase: GH266_20950.
7) N-Succinyl-LL-2,6-diaminoheptanedioate => LL-2,6-Diaminoheptanedioate. N-Succinyl-LL-2,6-diaminoheptanedioate + H2O <=> Succinate + LL-2,6-Diaminoheptanedioate (R02734, EC 3.5.1.18). Catalysed by succinyl-diaminopimelate desuccinylase: GH266_14185, dapE (GH266_17100), GH266_21765.
8) LL-2,6-Diaminoheptanedioate <=> meso-2,6-Diaminoheptanedioate (R02735, EC 5.1.1.7). Catalysed by diaminopimelate epimerase: GH266_11900.
9) meso-2,6-Diaminoheptanedioate => L-Lysine. meso-2,6-Diaminoheptanedioate <=> L-Lysine + CO2 (R00451, EC 4.1.1.20). Catalysed by diaminopimelate decarboxylase: lysA (GH266_11720).

Reaction sequence 3 (genes listed for only part of it)
1) L-Aspartate => 4-Phospho-L-aspartate. Reaction R00480 (GH266_10950), as in step 1 of reaction sequence 2.
2) 4-Phospho-L-aspartate => L-Aspartate 4-semialdehyde. Reaction R02291 (GH266_13080), as in step 2 of reaction sequence 2.
3) L-Aspartate 4-semialdehyde => L-Homoserine. L-Homoserine + NAD+ <=> L-Aspartate 4-semialdehyde + NADH + H+ (R01773, EC 1.1.1.3). Catalysed by homoserine dehydrogenase: GH266_00715. Alternatively: L-Homoserine + NADP+ <=> L-Aspartate 4-semialdehyde + NADPH + H+ (R01775, EC 1.1.1.3). Catalysed by homoserine dehydrogenase: GH266_00715.
4) L-Homoserine => O-Succinyl-L-homoserine. Succinyl-CoA + L-Homoserine <=> CoA + O-Succinyl-L-homoserine (R01777, EC 2.3.1.46). Catalysed by homoserine O-acetyltransferase/O-succinyltransferase: GH266_11995.
5) O-Succinyl-L-homoserine => L-Cystathionine. O-Succinyl-L-homoserine + L-Cysteine <=> L-Cystathionine + Succinate (R03260, EC 2.5.1.48). Catalysed by cystathionine gamma-synthase: GH266_00105.
6) From the product of step 3: L-Homoserine => O-Phospho-L-homoserine. ATP + L-Homoserine <=> ADP + O-Phospho-L-homoserine (R01771, EC 2.7.1.39). Catalysed by homoserine kinase type II: thrB (GH266_18410).
7) O-Phospho-L-homoserine => L-Cystathionine. Reaction R13363. No gene is listed for this step.
8) L-Cystathionine => L-Homocysteine. L-Cystathionine + H2O <=> L-Homocysteine + Ammonia + Pyruvate (R01286, EC 4.4.1.13). Catalysed by cysteine-S-conjugate beta-lyase: metC (GH266_02625).
9) L-Homocysteine => L-Methionine. 5-Methyltetrahydrofolate + L-Homocysteine <=> Tetrahydrofolate + L-Methionine (R00946, EC 2.1.1.13). Catalysed by 5-methyltetrahydrofolate--homocysteine methyltransferase: metH (GH266_06860), bmt (GH266_21860), GH266_21915.

Reaction sequence 4
1) 5-Phospho-alpha-D-ribose 1-diphosphate => 1-(5-Phospho-D-ribosyl)-ATP. 1-(5-Phospho-D-ribosyl)-ATP + Diphosphate <=> ATP + 5-Phospho-alpha-D-ribose 1-diphosphate (R01071, EC 2.4.2.17). Catalysed by ATP phosphoribosyltransferase: GH266_18090; ATP phosphoribosyltransferase regulatory subunit: GH266_18085.
2) 1-(5-Phospho-D-ribosyl)-ATP => Phosphoribosyl-AMP. 1-(5-Phospho-D-ribosyl)-ATP + H2O <=> Phosphoribosyl-AMP + Diphosphate (R04035, EC 3.6.1.31). Catalysed by phosphoribosyl-ATP pyrophosphohydrolase: GH266_13655.
3) Phosphoribosyl-AMP => 5-(5-Phospho-D-ribosylaminoformimino)-1-(5-phosphoribosyl)-imidazole-4-carboxamide. Phosphoribosyl-AMP + H2O <=> 5-(5-Phospho-D-ribosylaminoformimino)-1-(5-phosphoribosyl)-imidazole-4-carboxamide (R04037, EC 3.5.4.19). Catalysed by phosphoribosyl-AMP cyclohydrolase: hisI (GH266_05305).
4) 5-(5-Phospho-D-ribosylaminoformimino)-1-(5-phosphoribosyl)-imidazole-4-carboxamide <=> N-(5'-Phospho-D-1'-ribulosylformimino)-5-amino-1-(5''-phospho-D-ribosyl)-4-imidazolecarboxamide (R04640, EC 5.3.1.16). Catalysed by phosphoribosylformimino-5-aminoimidazole carboxamide ribotide isomerase: hisA (GH266_13665).
5) N-(5'-Phospho-D-1'-ribulosylformimino)-5-amino-1-(5''-phospho-D-ribosyl)-4-imidazolecarboxamide => D-erythro-1-(Imidazol-4-yl)glycerol 3-phosphate. N-(5'-Phospho-D-1'-ribulosylformimino)-5-amino-1-(5''-phospho-D-ribosyl)-4-imidazolecarboxamide + L-Glutamine <=> D-erythro-1-(Imidazol-4-yl)glycerol 3-phosphate + 1-(5'-Phosphoribosyl)-5-amino-4-imidazolecarboxamide + L-Glutamate (R04558, EC 4.3.2.10). Catalysed by imidazole glycerol-phosphate synthase subunit HisF: hisF (GH266_13660); imidazole glycerol-phosphate synthase subunit HisH: hisH (GH266_13670).
6) D-erythro-1-(Imidazol-4-yl)glycerol 3-phosphate => 3-(Imidazol-4-yl)-2-oxopropyl phosphate. D-erythro-1-(Imidazol-4-yl)glycerol 3-phosphate <=> 3-(Imidazol-4-yl)-2-oxopropyl phosphate + H2O (R03457, EC 4.2.1.19). Catalysed by imidazoleglycerol-phosphate dehydratase: hisB (GH266_13680).
7) 3-(Imidazol-4-yl)-2-oxopropyl phosphate => L-Histidinol phosphate. L-Histidinol phosphate + 2-Oxoglutarate <=> 3-(Imidazol-4-yl)-2-oxopropyl phosphate + L-Glutamate (R03243, EC 2.6.1.9). Catalysed by histidinol-phosphate aminotransferase: GH266_11990.
8) L-Histidinol phosphate => L-Histidinol. L-Histidinol phosphate + H2O <=> L-Histidinol + Orthophosphate (R03013, EC 3.1.3.15). Catalysed by histidinol-phosphatase: hisN (GH266_10405).
9) L-Histidinol => L-Histidinal. L-Histidinol + NAD+ <=> L-Histidinal + NADH + H+ (R03012, EC 1.1.1.23). Catalysed by histidinol dehydrogenase: hisD (GH266_19990).
10) L-Histidinal => L-Histidine. L-Histidinal + H2O + NAD+ <=> L-Histidine + NADH + H+ (R01163, EC 1.1.1.23). Catalysed by histidinol dehydrogenase: hisD.

Reaction sequence 5
1) Phosphoenolpyruvate + D-Erythrose 4-phosphate => 2-Dehydro-3-deoxy-D-arabino-heptonate 7-phosphate. Phosphoenolpyruvate + D-Erythrose 4-phosphate + H2O <=> 2-Dehydro-3-deoxy-D-arabino-heptonate 7-phosphate + Orthophosphate (R01826, EC 2.5.1.54). Catalysed by 3-deoxy-7-phosphoheptulonate synthase: GH266_02515.
2) 2-Dehydro-3-deoxy-D-arabino-heptonate 7-phosphate => 3-Dehydroquinate. 2-Dehydro-3-deoxy-D-arabino-heptonate 7-phosphate <=> 3-Dehydroquinate + Orthophosphate (R03083, EC 4.2.3.4). Catalysed by 3-dehydroquinate synthase: GH266_13045.
3) 3-Dehydroquinate => 3-Dehydroshikimate. 3-Dehydroquinate <=> 3-Dehydroshikimate + H2O (R03084, EC 4.2.1.10). Catalysed by 3-dehydroquinate dehydratase II: aroQ (GH266_03140), GH266_20460.
4) 3-Dehydroshikimate => Shikimate. Shikimate + NADP+ <=> 3-Dehydroshikimate + NADPH + H+ (R02413, EC 1.1.1.25). Catalysed by shikimate dehydrogenase: GH266_13260.
5) Shikimate => Shikimate 3-phosphate. ATP + Shikimate <=> ADP + Shikimate 3-phosphate (R02412, EC 2.7.1.71). Catalysed by shikimate kinase: GH266_13040.
6) Shikimate 3-phosphate => 5-O-(1-Carboxyvinyl)-3-phosphoshikimate. Phosphoenolpyruvate + Shikimate 3-phosphate <=> Orthophosphate + 5-O-(1-Carboxyvinyl)-3-phosphoshikimate (R03460, EC 2.5.1.19). Catalysed by 3-phosphoshikimate 1-carboxyvinyltransferase: aroA (GH266_15770).
7) 5-O-(1-Carboxyvinyl)-3-phosphoshikimate => Chorismate. 5-O-(1-Carboxyvinyl)-3-phosphoshikimate <=> Chorismate + Orthophosphate (R01714, EC 4.2.3.5). Catalysed by chorismate synthase: aroC (GH266_18765).

Reaction sequence 6
1) Chorismate => Anthranilate. Chorismate + Ammonia <=> Anthranilate + Pyruvate + H2O (R00985, EC 4.1.3.27). Catalysed by anthranilate synthase: GH266_21650. Alternatively: Chorismate + L-Glutamine <=> Anthranilate + Pyruvate + L-Glutamate (R00986, EC 4.1.3.27). Catalysed by anthranilate synthase: GH266_21650.
2) Anthranilate => N-(5-Phospho-D-ribosyl)anthranilate. N-(5-Phospho-D-ribosyl)anthranilate + Diphosphate <=> Anthranilate + 5-Phospho-alpha-D-ribose 1-diphosphate (R01073, EC 2.4.2.18). Catalysed by anthranilate phosphoribosyltransferase: trpD (GH266_01675).
3) N-(5-Phospho-D-ribosyl)anthranilate <=> 1-(2-Carboxyphenylamino)-1-deoxy-D-ribulose 5-phosphate (R03509, EC 5.3.1.24). Catalysed by phosphoribosylanthranilate isomerase: GH266_13335.
4) 1-(2-Carboxyphenylamino)-1-deoxy-D-ribulose 5-phosphate => Indoleglycerol phosphate. 1-(2-Carboxyphenylamino)-1-deoxy-D-ribulose 5-phosphate <=> Indoleglycerol phosphate + CO2 + H2O (R03508, EC 4.1.1.48). Catalysed by indole-3-glycerol phosphate synthase: trpC (GH266_01680).
5) Indoleglycerol phosphate => L-Tryptophan. L-Serine + Indoleglycerol phosphate <=> L-Tryptophan + D-Glyceraldehyde 3-phosphate + H2O (R02722, EC 4.2.1.20). Catalysed by tryptophan synthase alpha chain: GH266_13635; tryptophan synthase beta chain: trpB (GH266_13340).

Reaction sequence 7
1) L-Glutamate => N-Acetyl-L-glutamate. Acetyl-CoA + L-Glutamate <=> CoA + N-Acetyl-L-glutamate (R00259, EC 2.3.1.1). Catalysed by glutamate N-acetyltransferase / amino-acid N-acetyltransferase: argJ (GH266_11025).
2) N-Acetyl-L-glutamate => N-Acetyl-L-glutamate 5-phosphate. ATP + N-Acetyl-L-glutamate <=> ADP + N-Acetyl-L-glutamate 5-phosphate (R02649, EC 2.7.2.8). Catalysed by acetylglutamate kinase: argB (GH266_17155).
3) N-Acetyl-L-glutamate 5-phosphate => N-Acetyl-L-glutamate 5-semialdehyde. N-Acetyl-L-glutamate 5-semialdehyde + Orthophosphate + NADP+ <=> N-Acetyl-L-glutamate 5-phosphate + NADPH + H+ (R03443, EC 1.2.1.38). Catalysed by N-acetyl-gamma-glutamyl-phosphate reductase: argC (GH266_11940).
4) N-Acetyl-L-glutamate 5-semialdehyde => N-Acetylornithine. N-Acetylornithine + 2-Oxoglutarate <=> N-Acetyl-L-glutamate 5-semialdehyde + L-Glutamate (R02283, EC 2.6.1.11). Catalysed by acetylornithine/N-succinyldiaminopimelate aminotransferase: GH266_18965.
5) N-Acetylornithine => L-Ornithine. N-Acetylornithine + H2O <=> Acetate + L-Ornithine (R00669, EC 3.5.1.16). Catalysed by acetylornithine deacetylase: GH266_03970, argE (GH266_08150), argE (GH266_10735), argE (GH266_21660). Alternatively: N-Acetylornithine + L-Glutamate <=> L-Ornithine + N-Acetyl-L-glutamate (R02282, EC 2.3.1.35). Catalysed by glutamate N-acetyltransferase / amino-acid N-acetyltransferase: argJ.

Reaction sequence 8
1) Glycerone phosphate <=> D-Glyceraldehyde 3-phosphate. D-Glyceraldehyde 3-phosphate <=> Glycerone phosphate (R01015, EC 5.3.1.1). Catalysed by triosephosphate isomerase (TIM): GH266_01665.
2) D-Glyceraldehyde 3-phosphate <=> 3-Phospho-D-glyceroyl phosphate. D-Glyceraldehyde 3-phosphate + Orthophosphate + NAD+ <=> 3-Phospho-D-glyceroyl phosphate + NADH + H+ (R01061, EC 1.2.1.12). Catalysed by glyceraldehyde 3-phosphate dehydrogenase (phosphorylating): gap (GH266_10130).
3) 3-Phospho-D-glyceroyl phosphate <=> 3-Phospho-D-glycerate. ATP + 3-Phospho-D-glycerate <=> ADP + 3-Phospho-D-glyceroyl phosphate (R01512, EC 2.7.2.3). Catalysed by phosphoglycerate kinase: pgk (GH266_10135).
4) 3-Phospho-D-glycerate <=> 2-Phospho-D-glycerate. 2-Phospho-D-glycerate <=> 3-Phospho-D-glycerate (R01518, EC 5.4.2.11). Catalysed by 2,3-bisphosphoglycerate-dependent phosphoglycerate mutase: GH266_15275.
5) 2-Phospho-D-glycerate <=> Phosphoenolpyruvate. 2-Phospho-D-glycerate <=> Phosphoenolpyruvate + H2O (R00658, EC 4.2.1.11). Catalysed by enolase 1/2/3: GH266_00815.
6) Phosphoenolpyruvate => Pyruvate. ATP + Pyruvate <=> ADP + Phosphoenolpyruvate (R00200, EC 2.7.1.40). Catalysed by pyruvate kinase: pyk (GH266_10370).

Reaction sequence 9
1) D-Fructose 6-phosphate + D-Glyceraldehyde 3-phosphate <=> D-Erythrose 4-phosphate + D-Xylulose 5-phosphate (R01067, EC 2.2.1.1). Catalysed by transketolase: GH266_07025, GH266_07030, tkt (GH266_10120).
2) D-Erythrose 4-phosphate + D-Fructose 6-phosphate <=> Sedoheptulose 7-phosphate + D-Glyceraldehyde 3-phosphate. Sedoheptulose 7-phosphate + D-Glyceraldehyde 3-phosphate <=> D-Erythrose 4-phosphate + D-Fructose 6-phosphate (R08575, EC 2.2.1.2). Catalysed by transaldolase: fsa (GH266_15505).
3) Sedoheptulose 7-phosphate + D-Glyceraldehyde 3-phosphate <=> D-Ribose 5-phosphate + D-Xylulose 5-phosphate (R01641, EC 2.2.1.1). Catalysed by transketolase: GH266_07025, GH266_07030, tkt.
4) D-Xylulose 5-phosphate <=> D-Ribulose 5-phosphate. D-Ribulose 5-phosphate <=> D-Xylulose 5-phosphate (R01529, EC 5.1.3.1). Catalysed by ribulose-phosphate 3-epimerase: GH266_05625.
5) D-Ribulose 5-phosphate <=> D-Ribose 5-phosphate. D-Ribose 5-phosphate <=> D-Ribulose 5-phosphate (R01056, EC 5.3.1.6). Catalysed by ribose 5-phosphate isomerase A: rpiA (GH266_03465).

Reaction sequence 10
1) 3-Phospho-D-glycerate <=> 3-Phosphonooxypyruvate. 3-Phospho-D-glycerate + NAD+ <=> 3-Phosphonooxypyruvate + NADH + H+ (R01513, EC 1.1.1.95). Catalysed by D-3-phosphoglycerate dehydrogenase / 2-oxoglutarate reductase: GH266_10005, serA (GH266_21700).
2) 3-Phosphonooxypyruvate <=> O-Phospho-L-serine. O-Phospho-L-serine + 2-Oxoglutarate <=> 3-Phosphonooxypyruvate + L-Glutamate (R04173, EC 2.6.1.52). Catalysed by phosphoserine aminotransferase: GH266_10010.
3) O-Phospho-L-serine => L-Serine. O-Phospho-L-serine + H2O <=> L-Serine + Orthophosphate (R00582, EC 3.1.3.3). Catalysed by phosphoserine phosphatase: serB (GH266_06490).

Reaction sequence 11
1) Oxaloacetate + Acetyl-CoA => Citrate. Citrate + CoA <=> Acetyl-CoA + H2O + Oxaloacetate (R00351, EC 2.3.3.1). Catalysed by citrate synthase: gltA (GH266_01710).
2) Citrate => Isocitrate. Citrate <=> cis-Aconitate + H2O (R01325, EC 4.2.1.3). Catalysed by aconitate hydratase: acnA (GH266_11330), acnA (GH266_16090). Then: Isocitrate <=> cis-Aconitate + H2O (R01900, EC 4.2.1.3). Catalysed by aconitate hydratase: acnA. Alternatively: Citrate <=> Isocitrate (R01324, EC 4.2.1.3). Catalysed by aconitate hydratase: acnA.
3) Isocitrate => 2-Oxoglutarate. Isocitrate + NADP+ <=> Oxalosuccinate + NADPH + H+ (R01899, EC 1.1.1.42). Catalysed by isocitrate dehydrogenase: GH266_05785. Then: Oxalosuccinate <=> 2-Oxoglutarate + CO2 (R00268, EC 1.1.1.42). Catalysed by isocitrate dehydrogenase: GH266_05785. Alternatively: Isocitrate + NADP+ <=> 2-Oxoglutarate + CO2 + NADPH + H+ (R00267, EC 1.1.1.42). Catalysed by isocitrate dehydrogenase: GH266_05785.

Reaction sequence 12
1) L-Glutamate => L-Glutamyl 5-phosphate. ATP + L-Glutamate <=> ADP + L-Glutamyl 5-phosphate (R00239, EC 2.7.2.11). Catalysed by glutamate 5-kinase: GH266_16005.
2) L-Glutamyl 5-phosphate => L-Glutamate 5-semialdehyde. L-Glutamate 5-semialdehyde + Orthophosphate + NADP+ <=> L-Glutamyl 5-phosphate + NADPH + H+ (R03313, EC 1.2.1.41). Catalysed by glutamate-5-semialdehyde dehydrogenase: GH266_16000.
3) L-Glutamate 5-semialdehyde => (S)-1-Pyrroline-5-carboxylate. L-Glutamate 5-semialdehyde <=> (S)-1-Pyrroline-5-carboxylate + H2O (R03314). Non-enzymatic.
4) (S)-1-Pyrroline-5-carboxylate => L-Proline. L-Proline + NADP+ <=> (S)-1-Pyrroline-5-carboxylate + NADPH + H+ (R01251, EC 1.5.1.2). Catalysed by pyrroline-5-carboxylate reductase: GH266_07490.

Reaction sequence 13
1) Carbamoyl phosphate + L-Ornithine => L-Citrulline. Carbamoyl phosphate + L-Ornithine <=> Orthophosphate + L-Citrulline (R01398, EC 2.1.3.3). Catalysed by ornithine carbamoyltransferase: argF (GH266_18970).
2) L-Citrulline + L-Aspartate => N-(L-Arginino)succinate. ATP + L-Citrulline + L-Aspartate <=> AMP + Diphosphate + N-(L-Arginino)succinate (R01954, EC 6.3.4.5). Catalysed by argininosuccinate synthase: GH266_12875.
3) N-(L-Arginino)succinate => L-Arginine + Fumarate. N-(L-Arginino)succinate <=> Fumarate + L-Arginine (R01086, EC 4.3.2.1). Catalysed by argininosuccinate lyase: argH (GH266_11730).

Reaction sequence 14
1) L-Serine => O-Acetyl-L-serine. L-Serine + Acetyl-CoA <=> O-Acetyl-L-serine + CoA (R00586, EC 2.3.1.30). Catalysed by serine O-acetyltransferase: cysE (GH266_05365).
2) O-Acetyl-L-serine + Hydrogen sulfide => L-Cysteine. O-Acetyl-L-serine + Hydrogen sulfide <=> L-Cysteine + Acetate (R00897, EC 2.5.1.47). Catalysed by cysteine synthase: cysK (GH266_13895), GH266_22035.

Reaction sequence 15
1) Chorismate <=> Prephenate (R01715, EC 5.4.99.5). Catalysed by chorismate mutase: GH266_11660.
2) Prephenate => Phenylpyruvate. Prephenate <=> Phenylpyruvate + H2O + CO2 (R01373, EC 4.2.1.51). Catalysed by prephenate dehydratase: GH266_15285.
3) Phenylpyruvate => L-Phenylalanine. L-Phenylalanine + 2-Oxoglutarate <=> Phenylpyruvate + L-Glutamate (R00694, EC 2.6.1.1, 2.6.1.9). Catalysed by aspartate aminotransferase: GH266_07290, GH266_14270; histidinol-phosphate aminotransferase: GH266_11990.

Reaction sequence 16 (genes listed for only part of it)
1) Pyruvate => (R)-2-Methylmalate. Reaction R07399. No gene is listed for this step.
2) (R)-2-Methylmalate => 2-Methylmaleate. (R)-2-Methylmalate <=> 2-Methylmaleate + H2O (R03896, EC 4.2.1.35). Catalysed by 3-isopropylmalate/(R)-2-methylmalate dehydratase large subunit: GH266_04465, leuC (GH266_12060); 3-isopropylmalate/(R)-2-methylmalate dehydratase small subunit: GH266_04470, leuD (GH266_11935).
3) 2-Methylmaleate => D-erythro-3-Methylmalate. 2-Methylmaleate + H2O <=> D-erythro-3-Methylmalate (R03898, EC 4.2.1.35). Catalysed by 3-isopropylmalate/(R)-2-methylmalate dehydratase large subunit: GH266_04465, leuC; 3-isopropylmalate/(R)-2-methylmalate dehydratase small subunit: GH266_04470, leuD.
4) D-erythro-3-Methylmalate => 2-Oxobutanoate. 2-Oxobutanoate + CO2 + NADH + H+ <=> D-erythro-3-Methylmalate + NAD+ (R00994, EC 1.1.1.85). Catalysed by 3-isopropylmalate dehydrogenase: leuB (GH266_12160).

Further reactions
N-Acetyl-L-citrulline => L-Citrulline. N-Acetyl-L-citrulline + H2O <=> Acetate + L-Citrulline (R09107, EC 3.5.1.16). Catalysed by acetylornithine deacetylase: GH266_03970, argE.
L-Threonine => 2-Oxobutanoate. L-Threonine <=> 2-Oxobutanoate + Ammonia (R00996, EC 4.3.1.19). Catalysed by threonine dehydratase: GH266_00425, GH266_06230, GH266_12155, GH266_17790, eutB (GH266_20225).
L-Methionine => S-Adenosyl-L-methionine. Orthophosphate + Diphosphate + S-Adenosyl-L-methionine <=> ATP + L-Methionine + H2O (R00177, EC 2.5.1.6). Catalysed by S-adenosylmethionine synthetase: GH266_15210.
L-Arginine => L-Ornithine + Urea. L-Arginine + H2O <=> L-Ornithine + Urea (R00551, EC 3.5.3.1). Catalysed by arginase: rocF (GH266_00685).
O-Phospho-L-homoserine => L-Threonine. O-Phospho-L-homoserine + H2O <=> L-Threonine + Orthophosphate (R01466, EC 4.2.3.1). Catalysed by threonine synthase: GH266_18385.
D-Fructose 1,6-bisphosphate <=> D-Glyceraldehyde 3-phosphate. D-Fructose 1,6-bisphosphate <=> Glycerone phosphate + D-Glyceraldehyde 3-phosphate (R01068, EC 4.1.2.13). Catalysed by fructose-bisphosphate aldolase, class I: GH266_10140.
Prephenate => 3-(4-Hydroxyphenyl)pyruvate. Prephenate + NAD+ <=> 3-(4-Hydroxyphenyl)pyruvate + CO2 + NADH + H+ (R01728, EC 1.3.1.12). Catalysed by cyclohexadieny/prephenate dehydrogenase: GH266_11985.
3-(4-Hydroxyphenyl)pyruvate => L-Tyrosine. L-Tyrosine + 2-Oxoglutarate <=> 3-(4-Hydroxyphenyl)pyruvate + L-Glutamate (R00734, EC 2.6.1.1, 2.6.1.9). Catalysed by aspartate aminotransferase: GH266_07290, GH266_14270; histidinol-phosphate aminotransferase: GH266_11990.
L-Arogenate => L-Tyrosine. L-Arogenate + NAD+ <=> L-Tyrosine + CO2 + NADH + H+ (R00732, EC 1.3.1.43). Catalysed by cyclohexadieny/prephenate dehydrogenase: GH266_11985.
L-Arogenate => L-Phenylalanine. L-Arogenate <=> L-Phenylalanine + H2O + CO2 (R00691, EC 4.2.1.51). Catalysed by prephenate dehydratase: GH266_15285.
D-Ribose 5-phosphate => 5-Phospho-alpha-D-ribose 1-diphosphate. ATP + D-Ribose 5-phosphate <=> AMP + 5-Phospho-alpha-D-ribose 1-diphosphate (R01049, EC 2.7.6.1). Catalysed by ribose-phosphate pyrophosphokinase: prs (GH266_07530).
Pyruvate => Oxaloacetate. ATP + Pyruvate + HCO3- <=> ADP + Orthophosphate + Oxaloacetate (R00344, EC 6.4.1.1). Catalysed by pyruvate carboxylase: pyc (GH266_12980).
3-Methyl-2-oxobutanoic acid => alpha-Isopropylmalate. alpha-Isopropylmalate + CoA <=> Acetyl-CoA + 3-Methyl-2-oxobutanoic acid + H2O (R01213, EC 2.3.3.13). Catalysed by 2-isopropylmalate synthase: GH266_02435, GH266_06515.
alpha-Isopropylmalate => (2R,3S)-3-Isopropylmalate. (2R,3S)-3-Isopropylmalate <=> alpha-Isopropylmalate (R10170, EC 4.2.1.33). Catalysed by 3-isopropylmalate/(R)-2-methylmalate dehydratase large subunit: GH266_04465, leuC; 3-isopropylmalate/(R)-2-methylmalate dehydratase small subunit: GH266_04470, leuD.
(2R,3S)-3-Isopropylmalate => 4-Methyl-2-oxopentanoate. (2R,3S)-3-Isopropylmalate + NAD+ <=> 4-Methyl-2-oxopentanoate + CO2 + NADH + H+ (R10052, EC 1.1.1.85). Catalysed by 3-isopropylmalate dehydrogenase: leuB.
L-Aspartate <=> Oxaloacetate. L-Aspartate + 2-Oxoglutarate <=> Oxaloacetate + L-Glutamate (R00355, EC 2.6.1.1). Catalysed by aspartate aminotransferase: GH266_07290, GH266_14270.
L-Aspartate => L-Asparagine. ATP + L-Aspartate + L-Glutamine + H2O <=> AMP + Diphosphate + L-Asparagine + L-Glutamate (R00578, EC 6.3.5.4). Catalysed by asparagine synthase (glutamine-hydrolysing): asnB (GH266_01120), GH266_08180, asnB (GH266_11240), asnB (GH266_20510).
L-Glutamate => L-Glutamine. ATP + L-Glutamate + Ammonia <=> ADP + Orthophosphate + L-Glutamine (R00253, EC 6.3.1.2). Catalysed by glutamine synthetase: glnA (GH266_02945), GH266_13610, GH266_17755, GH266_17765.
L-Glutamine => L-Glutamate. 2 L-Glutamate + NADP+ <=> L-Glutamine + 2-Oxoglutarate + NADPH + H+ (R00114, EC 1.4.1.13). Catalysed by glutamate synthase (NADPH) large chain: gltB (GH266_10435); glutamate synthase (NADPH) small chain: gltD (GH266_10440).
L-Threonine <=> Glycine. L-Threonine <=> Glycine + Acetaldehyde (R00751, EC 4.1.2.48). Catalysed by threonine aldolase: GH266_02870, GH266_10430.
Glycine <=> L-Serine. 5,10-Methylenetetrahydrofolate + Glycine + H2O <=> Tetrahydrofolate + L-Serine (R00945, EC 2.1.2.1). Catalysed by glycine hydroxymethyltransferase: GH266_00485.
L-Serine => Pyruvate. L-Serine <=> Pyruvate + Ammonia (R00220, EC 4.3.1.17, 4.3.1.19). Catalysed by L-serine dehydratase: GH266_17510; threonine dehydratase: GH266_00425, GH266_06230, GH266_12155, GH266_17790, eutB.
(S)-1-Pyrroline-5-carboxylate => L-Proline. L-Proline + NAD+ <=> (S)-1-Pyrroline-5-carboxylate + NADH + H+ (R01248, EC 1.5.1.2). Catalysed by pyrroline-5-carboxylate reductase: GH266_07490.
O-Phospho-L-serine => L-Cysteine. O-Phospho-L-serine + Hydrogen sulfide <=> L-Cysteine + Orthophosphate (R07274, EC 2.5.1.47). Catalysed by cysteine synthase: cysK, GH266_22035.
L-Histidinol => L-Histidine. L-Histidinol + 2 NAD+ + H2O <=> L-Histidine + 2 NADH + 2 H+ (R01158, EC 1.1.1.23). Catalysed by histidinol dehydrogenase: hisD.
L-Leucine <=> 4-Methyl-2-oxopentanoate. L-Leucine + 2-Oxoglutarate <=> 4-Methyl-2-oxopentanoate + L-Glutamate (R01090, EC 2.6.1.42). Catalysed by branched-chain amino acid aminotransferase: GH266_07460, GH266_21010.

Name of this pathway: Biosynthesis of amino acids - Stappia indica
KEGG pathway siw01230
Class: Pathway map

Modules complete in this genome
Valine/isoleucine biosynthesis, pyruvate => valine / 2-oxobutanoate => isoleucine (M00019)
Serine biosynthesis, glycerate-3P => serine (M00020)
Cysteine biosynthesis, serine => cysteine (M00021)
Shikimate pathway, phosphoenolpyruvate + erythrose-4P => chorismate (M00022)
Tryptophan biosynthesis, chorismate => tryptophan (M00023)
Histidine biosynthesis, PRPP => histidine (M00026)
Ornithine biosynthesis, glutamate => ornithine (M00028)
Citrate cycle, first carbon oxidation, oxaloacetate => 2-oxoglutarate (M00010)
Glycolysis, core module involving three-carbon compounds (M00002)
PRPP biosynthesis, ribose-5P => PRPP (M00005)
Pentose phosphate pathway, non-oxidative phase, fructose-6P => ribose-5P (M00007)
Proline biosynthesis, glutamate => proline (M00015)
Lysine biosynthesis, succinyl-DAP pathway, aspartate => lysine (M00016)
Methionine biosynthesis, aspartate => homoserine => methionine (M00017)
Threonine biosynthesis, aspartate => homoserine => threonine (M00018)
Isoleucine biosynthesis, threonine => 2-oxobutanoate => isoleucine (M00570)
Leucine biosynthesis, 2-oxoisovalerate => 2-oxoisocaproate (M00432)
Arginine biosynthesis, ornithine => arginine (M00844)
